Nicotinate and nicotinamide metabolism in Plautia stali symbiont
Subsystem of KBase model GCF_000180175.2, a genome-scale metabolic model of Plautia stali symbiont. It holds 14 reactions and 11 genes.
The model file names no subsystems; reactions are grouped by the subsystem or pathway that their identifiers have in BiGG, VMH, KEGG or MetaCyc, so a group may be only a fragment of its pathway.

- NAD + NADPH <=> NADH + NADP in the cytosol. NADPH:NAD+ oxidoreductase (B-specific) (EC 1.6.1.1, 1.6.1.2, 1.6.1.3), encoded by EO5_RS06565 or EO5_RS06560.
- ATP + NAD <=> NADP + ADP + H+ in the cytosol. ATP:NAD+ 2'-phosphotransferase (EC 2.7.1.23), encoded by EO5_RS10695.
- O2 + L-Aspartate => H2O2 + H+ + Iminoaspartate in the cytosol. L-aspartate:oxygen oxidoreductase (EC 1.4.3.16), encoded by EO5_RS10725.
- Glycerone-phosphate + Iminoaspartate => 2 H2O + Phosphate + Quinolinate in the cytosol. glycerone phosphate:iminosuccinate alkyltransferase (cyclizing) (EC 2.5.1.72), encoded by EO5_RS03315.
- H+ + PRPP + Quinolinate => CO2 + PPi + Nicotinate ribonucleotide in the cytosol. Nicotinate-nucleotide:pyrophosphate phosphoribosyltransferase (carboxylating) (EC 2.4.2.19), encoded by EO5_RS00945.
- H2O + Nicotinate ribonucleotide => Phosphate + Nicotinate D-ribonucleoside in the cytosol. Nicotinate D-ribonucleotide phosphohydrolase (EC 3.1.3.5), encoded by EO5_RS18860.
- Phosphate + Nicotinate D-ribonucleoside <=> H+ + Niacin + Ribose 1-phosphate in the cytosol. Nicotinate D-ribonucleoside:orthophosphate ribosyltransferase (EC 2.4.2.1), encoded by EO5_RS19800.
- PPi + Nicotinate ribonucleotide <=> PRPP + Niacin in the cytosol. Nicotinate D-ribonucleotide:diphosphate phosphoribosyltransferase (EC 2.4.2.11), encoded by EO5_RS04240.
- Phosphate + N-Ribosylnicotinamide <=> H+ + Nicotinamide + Ribose 1-phosphate in the cytosol. N-Ribosylnicotinamide:orthophosphate ribosyltransferase (EC 2.4.2.1), encoded by EO5_RS19800.
- ATP + Nicotinate ribonucleotide => PPi + Deamido-NAD in the cytosol. ATP:nicotinamide-nucleotide adenylyltransferase (EC 2.7.7.1, 2.7.7.18), no gene assigned.
- ATP + NH3 + Deamido-NAD => NAD + PPi + AMP + 2 H+ in the cytosol. deamido-NAD+:ammonia ligase (AMP-forming) (EC 6.3.1.5, 6.3.5.1), encoded by EO5_RS04745.
- H2O + Nicotinamide ribonucleotide => Phosphate + N-Ribosylnicotinamide in the cytosol. Nicotinamide ribonucleotide phosphohydrolase (EC 3.1.3.5), encoded by EO5_RS18860.
- ATP + N-Ribosylnicotinamide <=> ADP + H+ + Nicotinamide ribonucleotide in the cytosol. ATP:N-ribosylnicotinamide 5'-phosphotransferase (EC 2.7.1.22), encoded by EO5_RS13355.
- ATP + Nicotinamide ribonucleotide <=> NAD + PPi in the cytosol. ATP:nicotinamide-nucleotide adenylyltransferase (EC 2.7.7.1, 2.7.7.18), encoded by EO5_RS13355.

Genes: EO5_RS03315, EO5_RS18860, EO5_RS00945, EO5_RS19800, EO5_RS13355, EO5_RS06565, EO5_RS06560, EO5_RS04240, EO5_RS10695, EO5_RS10725, EO5_RS04745